Pathway: Metabolic pathways - Cupriavidus sp. ISTL7 (part 1 of 4)
KEGG pathway cupr01100
Organism: Cupriavidus sp. ISTL7 (Prokaryotes > Bacteria > Betaproteobacteria > Cupriavidus)
Derived from the reference map by orthology, which does not show that the pathway is active here.
Only part of this genome's gene assignments is listed here.
Class: Pathway map

[Fatty acid biosynthesis, elongation (module M00083, complete in this genome)]
(1) Acetyl-[acyl-carrier protein] + Malonyl-[acyl-carrier protein] <=> Acetoacetyl-[acp]. Reaction R04355.
(2) Acetoacetyl-[acp] <=> (3R)-3-Hydroxybutanoyl-[acyl-carrier protein]. (3R)-3-Hydroxybutanoyl-[acyl-carrier protein] + NADP+ <=> Acetoacetyl-[acp] + NADPH + H+ (R04533, EC 1.1.1.100). Catalysed by 3-oxoacyl-[acyl-carrier protein] reductase: IC580_03895, fabG (IC580_12295), fabG (IC580_21260).
(3) (3R)-3-Hydroxybutanoyl-[acyl-carrier protein] <=> But-2-enoyl-[acyl-carrier protein]. (3R)-3-Hydroxybutanoyl-[acyl-carrier protein] <=> But-2-enoyl-[acyl-carrier protein] + H2O (R04428, EC 4.2.1.59). Catalysed by 3-hydroxyacyl-[acyl-carrier-protein] dehydratase: fabZ (IC580_06100).
(4) But-2-enoyl-[acyl-carrier protein] <=> Butyryl-[acp]. Butyryl-[acp] + NAD+ <=> But-2-enoyl-[acyl-carrier protein] + NADH + H+ (R04429, EC 1.3.1.9). Catalysed by enoyl-[acyl-carrier protein] reductase I: fabI (IC580_09105). Alternatively: Butyryl-[acp] + NADP+ <=> But-2-enoyl-[acyl-carrier protein] + NADPH + H+ (R04430, EC 1.3.1.10). Catalysed by enoyl-[acyl-carrier protein] reductase I: fabI.
(5) Butyryl-[acp] + Malonyl-[acyl-carrier protein] <=> 3-Oxohexanoyl-[acp]. Reaction R04952.
(6) 3-Oxohexanoyl-[acp] <=> (3R)-3-Hydroxyhexanoyl-[acyl-carrier protein]. (3R)-3-Hydroxyhexanoyl-[acyl-carrier protein] + NADP+ <=> 3-Oxohexanoyl-[acp] + NADPH + H+ (R04953, EC 1.1.1.100). Catalysed by 3-oxoacyl-[acyl-carrier protein] reductase: IC580_03895, fabG.
(7) (3R)-3-Hydroxyhexanoyl-[acyl-carrier protein] <=> trans-Hex-2-enoyl-[acp]. (3R)-3-Hydroxyhexanoyl-[acyl-carrier protein] <=> trans-Hex-2-enoyl-[acp] + H2O (R04954, EC 4.2.1.59). Catalysed by 3-hydroxyacyl-[acyl-carrier-protein] dehydratase: fabZ.
(8) trans-Hex-2-enoyl-[acp] <=> Hexanoyl-[acp]. Hexanoyl-[acp] + NAD+ <=> trans-Hex-2-enoyl-[acp] + NADH + H+ (R04955, EC 1.3.1.9). Catalysed by enoyl-[acyl-carrier protein] reductase I: fabI. Alternatively: Hexanoyl-[acp] + NADP+ <=> trans-Hex-2-enoyl-[acp] + NADPH + H+ (R04956, EC 1.3.1.10). Catalysed by enoyl-[acyl-carrier protein] reductase I: fabI.
(9) Hexanoyl-[acp] + Malonyl-[acyl-carrier protein] <=> 3-Oxooctanoyl-[acp]. Reaction R04957.
(10) 3-Oxooctanoyl-[acp] <=> (3R)-3-Hydroxyoctanoyl-[acyl-carrier protein]. (3R)-3-Hydroxyoctanoyl-[acyl-carrier protein] + NADP+ <=> 3-Oxooctanoyl-[acp] + NADPH + H+ (R04536, EC 1.1.1.100). Catalysed by 3-oxoacyl-[acyl-carrier protein] reductase: IC580_03895, fabG.
(11) (3R)-3-Hydroxyoctanoyl-[acyl-carrier protein] <=> trans-Oct-2-enoyl-[acp]. (3R)-3-Hydroxyoctanoyl-[acyl-carrier protein] <=> trans-Oct-2-enoyl-[acp] + H2O (R04537, EC 4.2.1.59). Catalysed by 3-hydroxyacyl-[acyl-carrier-protein] dehydratase: fabZ.
(12) trans-Oct-2-enoyl-[acp] <=> Octanoyl-[acp]. Octanoyl-[acp] + NAD+ <=> trans-Oct-2-enoyl-[acp] + NADH + H+ (R04958, EC 1.3.1.9). Catalysed by enoyl-[acyl-carrier protein] reductase I: fabI. Alternatively: Octanoyl-[acp] + NADP+ <=> trans-Oct-2-enoyl-[acp] + NADPH + H+ (R04959, EC 1.3.1.10). Catalysed by enoyl-[acyl-carrier protein] reductase I: fabI.
(13) Octanoyl-[acp] + Malonyl-[acyl-carrier protein] <=> 3-Oxodecanoyl-[acp]. Reaction R04960.
(14) 3-Oxodecanoyl-[acp] <=> (3R)-3-Hydroxydecanoyl-[acyl-carrier protein]. (3R)-3-Hydroxydecanoyl-[acyl-carrier protein] + NADP+ <=> 3-Oxodecanoyl-[acp] + NADPH (R04534, EC 1.1.1.100). Catalysed by 3-oxoacyl-[acyl-carrier protein] reductase: IC580_03895, fabG.
(15) (3R)-3-Hydroxydecanoyl-[acyl-carrier protein] <=> trans-Dec-2-enoyl-[acp]. (3R)-3-Hydroxydecanoyl-[acyl-carrier protein] <=> trans-Dec-2-enoyl-[acp] + H2O (R04535, EC 4.2.1.59). Catalysed by 3-hydroxyacyl-[acyl-carrier-protein] dehydratase: fabZ.
(16) trans-Dec-2-enoyl-[acp] <=> Decanoyl-[acp]. Decanoyl-[acp] + NAD+ <=> trans-Dec-2-enoyl-[acp] + NADH + H+ (R04961, EC 1.3.1.9). Catalysed by enoyl-[acyl-carrier protein] reductase I: fabI. Alternatively: Decanoyl-[acp] + NADP+ <=> trans-Dec-2-enoyl-[acp] + NADPH + H+ (R04962, EC 1.3.1.10). Catalysed by enoyl-[acyl-carrier protein] reductase I: fabI.
(17) Decanoyl-[acp] + Malonyl-[acyl-carrier protein] <=> 3-Oxododecanoyl-[acp]. Reaction R04963.
(18) 3-Oxododecanoyl-[acp] <=> (3R)-3-Hydroxydodecanoyl-[acyl-carrier protein]. (3R)-3-Hydroxydodecanoyl-[acyl-carrier protein] + NADP+ <=> 3-Oxododecanoyl-[acp] + NADPH + H+ (R04964, EC 1.1.1.100). Catalysed by 3-oxoacyl-[acyl-carrier protein] reductase: IC580_03895, fabG.
(19) (3R)-3-Hydroxydodecanoyl-[acyl-carrier protein] <=> trans-Dodec-2-enoyl-[acp]. (3R)-3-Hydroxydodecanoyl-[acyl-carrier protein] <=> trans-Dodec-2-enoyl-[acp] + H2O (R04965, EC 4.2.1.59). Catalysed by 3-hydroxyacyl-[acyl-carrier-protein] dehydratase: fabZ.
(20) trans-Dodec-2-enoyl-[acp] <=> Dodecanoyl-[acyl-carrier protein]. Dodecanoyl-[acyl-carrier protein] + NAD+ <=> trans-Dodec-2-enoyl-[acp] + NADH + H+ (R04724, EC 1.3.1.9). Catalysed by enoyl-[acyl-carrier protein] reductase I: fabI. Alternatively: Dodecanoyl-[acyl-carrier protein] + NADP+ <=> trans-Dodec-2-enoyl-[acp] + NADPH + H+ (R04725, EC 1.3.1.10). Catalysed by enoyl-[acyl-carrier protein] reductase I: fabI.
(21) Dodecanoyl-[acyl-carrier protein] + Malonyl-[acyl-carrier protein] <=> 3-Oxotetradecanoyl-[acp]. Reaction R04726.
(22) 3-Oxotetradecanoyl-[acp] <=> (3R)-3-Hydroxytetradecanoyl-[acyl-carrier protein]. (3R)-3-Hydroxytetradecanoyl-[acyl-carrier protein] + NADP+ <=> 3-Oxotetradecanoyl-[acp] + NADPH + H+ (R04566, EC 1.1.1.100). Catalysed by 3-oxoacyl-[acyl-carrier protein] reductase: IC580_03895, fabG.
(23) (3R)-3-Hydroxytetradecanoyl-[acyl-carrier protein] <=> trans-Tetradec-2-enoyl-[acp]. (3R)-3-Hydroxytetradecanoyl-[acyl-carrier protein] <=> trans-Tetradec-2-enoyl-[acp] + H2O (R04568, EC 4.2.1.59). Catalysed by 3-hydroxyacyl-[acyl-carrier-protein] dehydratase: fabZ.
(24) trans-Tetradec-2-enoyl-[acp] <=> Tetradecanoyl-[acp]. Tetradecanoyl-[acp] + NAD+ <=> trans-Tetradec-2-enoyl-[acp] + NADH + H+ (R04966, EC 1.3.1.9). Catalysed by enoyl-[acyl-carrier protein] reductase I: fabI. Alternatively: Tetradecanoyl-[acp] + NADP+ <=> trans-Tetradec-2-enoyl-[acp] + NADPH + H+ (R04967, EC 1.3.1.10). Catalysed by enoyl-[acyl-carrier protein] reductase I: fabI.
(25) Tetradecanoyl-[acp] + Malonyl-[acyl-carrier protein] <=> 3-Oxohexadecanoyl-[acp]. Reaction R04968.
(26) 3-Oxohexadecanoyl-[acp] <=> (3R)-3-Hydroxypalmitoyl-[acyl-carrier protein]. (3R)-3-Hydroxypalmitoyl-[acyl-carrier protein] + NADP+ <=> 3-Oxohexadecanoyl-[acp] + NADPH + H+ (R04543, EC 1.1.1.100). Catalysed by 3-oxoacyl-[acyl-carrier protein] reductase: IC580_03895, fabG.
(27) (3R)-3-Hydroxypalmitoyl-[acyl-carrier protein] <=> trans-Hexadec-2-enoyl-[acp]. (3R)-3-Hydroxypalmitoyl-[acyl-carrier protein] <=> trans-Hexadec-2-enoyl-[acp] + H2O (R04544, EC 4.2.1.59). Catalysed by 3-hydroxyacyl-[acyl-carrier-protein] dehydratase: fabZ.
(28) trans-Hexadec-2-enoyl-[acp] <=> Hexadecanoyl-[acp]. Hexadecanoyl-[acp] + NAD+ <=> trans-Hexadec-2-enoyl-[acp] + NADH + H+ (R04969, EC 1.3.1.9). Catalysed by enoyl-[acyl-carrier protein] reductase I: fabI. Alternatively: Hexadecanoyl-[acp] + NADP+ <=> trans-Hexadec-2-enoyl-[acp] + NADPH + H+ (R04970, EC 1.3.1.10). Catalysed by enoyl-[acyl-carrier protein] reductase I: fabI.

[beta-Oxidation (module M00087, complete in this genome)]
(1) Palmitoyl-CoA <=> trans-Hexadec-2-enoyl-CoA. Palmitoyl-CoA + FAD <=> trans-Hexadec-2-enoyl-CoA + FADH2 (R01279, EC 1.3.8.7). Catalysed by acyl-CoA dehydrogenase: IC580_05260.
(2) trans-Hexadec-2-enoyl-CoA <=> (S)-3-Hydroxyhexadecanoyl-CoA. Reaction R04738.
(3) (S)-3-Hydroxyhexadecanoyl-CoA <=> 3-Oxopalmitoyl-CoA. (S)-3-Hydroxyhexadecanoyl-CoA + NAD+ <=> 3-Oxopalmitoyl-CoA + NADH + H+ (R04737, EC 1.1.1.35). Catalysed by 3-hydroxyacyl-CoA dehydrogenase: IC580_17090.
(4) 3-Oxopalmitoyl-CoA <=> Tetradecanoyl-CoA + Acetyl-CoA. Reaction R03991.
(5) Tetradecanoyl-CoA <=> trans-Tetradec-2-enoyl-CoA. Tetradecanoyl-CoA + FAD <=> trans-Tetradec-2-enoyl-CoA + FADH2 (R03990, EC 1.3.8.7). Catalysed by acyl-CoA dehydrogenase: IC580_05260.
(6) trans-Tetradec-2-enoyl-CoA <=> (S)-3-Hydroxytetradecanoyl-CoA. Reaction R04740.
(7) (S)-3-Hydroxytetradecanoyl-CoA <=> 3-Oxotetradecanoyl-CoA. (S)-3-Hydroxytetradecanoyl-CoA + NAD+ <=> 3-Oxotetradecanoyl-CoA + NADH (R04739, EC 1.1.1.35). Catalysed by 3-hydroxyacyl-CoA dehydrogenase: IC580_17090.
(8) 3-Oxotetradecanoyl-CoA <=> Lauroyl-CoA + Acetyl-CoA. Reaction R03858.
(9) Lauroyl-CoA <=> 2-trans-Dodecenoyl-CoA. Lauroyl-CoA + FAD <=> 2-trans-Dodecenoyl-CoA + FADH2 (R03857, EC 1.3.8.7). Catalysed by acyl-CoA dehydrogenase: IC580_05260.
(10) 2-trans-Dodecenoyl-CoA <=> (S)-3-Hydroxydodecanoyl-CoA. Reaction R04170.
(11) (S)-3-Hydroxydodecanoyl-CoA <=> 3-Oxododecanoyl-CoA. (S)-3-Hydroxydodecanoyl-CoA + NAD+ <=> 3-Oxododecanoyl-CoA + NADH + H+ (R04741, EC 1.1.1.35). Catalysed by 3-hydroxyacyl-CoA dehydrogenase: IC580_17090.
(12) 3-Oxododecanoyl-CoA <=> Decanoyl-CoA + Acetyl-CoA. Reaction R04742.
(13) Decanoyl-CoA <=> trans-Dec-2-enoyl-CoA. Decanoyl-CoA + FAD <=> trans-Dec-2-enoyl-CoA + FADH2 (R04754, EC 1.3.8.7). Catalysed by acyl-CoA dehydrogenase: IC580_05260.
(14) trans-Dec-2-enoyl-CoA <=> (S)-Hydroxydecanoyl-CoA. Reaction R04744.
(15) (S)-Hydroxydecanoyl-CoA <=> 3-Oxodecanoyl-CoA. (S)-Hydroxydecanoyl-CoA + NAD+ <=> 3-Oxodecanoyl-CoA + NADH + H+ (R04743, EC 1.1.1.35). Catalysed by 3-hydroxyacyl-CoA dehydrogenase: IC580_17090.
(16) 3-Oxodecanoyl-CoA <=> Octanoyl-CoA + Acetyl-CoA. Reaction R03778.
(17) Octanoyl-CoA <=> trans-Oct-2-enoyl-CoA. Octanoyl-CoA + FAD <=> trans-Oct-2-enoyl-CoA + FADH2 (R03777, EC 1.3.8.7). Catalysed by acyl-CoA dehydrogenase: IC580_05260.
(18) trans-Oct-2-enoyl-CoA <=> (S)-3-Hydroxyoctanoyl-CoA. Reaction R04746.
(19) (S)-3-Hydroxyoctanoyl-CoA <=> 3-Oxooctanoyl-CoA. (S)-3-Hydroxyoctanoyl-CoA + NAD+ <=> 3-Oxooctanoyl-CoA + NADH + H+ (R04745, EC 1.1.1.35). Catalysed by 3-hydroxyacyl-CoA dehydrogenase: IC580_17090.
(20) 3-Oxooctanoyl-CoA <=> Hexanoyl-CoA + Acetyl-CoA. Reaction R04747.
(21) Hexanoyl-CoA <=> trans-Hex-2-enoyl-CoA. Hexanoyl-CoA + FAD <=> trans-Hex-2-enoyl-CoA + FADH2 (R04751, EC 1.3.8.7). Catalysed by acyl-CoA dehydrogenase: IC580_05260.
(22) trans-Hex-2-enoyl-CoA <=> (S)-Hydroxyhexanoyl-CoA. Reaction R04749.
(23) (S)-Hydroxyhexanoyl-CoA <=> 3-Oxohexanoyl-CoA. (S)-Hydroxyhexanoyl-CoA + NAD+ <=> 3-Oxohexanoyl-CoA + NADH + H+ (R04748, EC 1.1.1.35). Catalysed by 3-hydroxyacyl-CoA dehydrogenase: IC580_17090.
(24) 3-Oxohexanoyl-CoA <=> Butanoyl-CoA + Acetyl-CoA. Acetyl-CoA + Butanoyl-CoA <=> CoA + 3-Oxohexanoyl-CoA (R01177, EC 2.3.1.9). Catalysed by acetyl-CoA C-acetyltransferase: IC580_00455, IC580_08185, IC580_08205.
(25) Butanoyl-CoA <=> Crotonoyl-CoA. Butanoyl-CoA + FAD <=> FADH2 + Crotonoyl-CoA (R01175, EC 1.3.8.7). Catalysed by acyl-CoA dehydrogenase: IC580_05260.
(26) Crotonoyl-CoA <=> (S)-3-Hydroxybutanoyl-CoA. Reaction R03026.
(27) (S)-3-Hydroxybutanoyl-CoA <=> Acetoacetyl-CoA. (S)-3-Hydroxybutanoyl-CoA + NAD+ <=> Acetoacetyl-CoA + NADH + H+ (R01975, EC 1.1.1.35). Catalysed by 3-hydroxyacyl-CoA dehydrogenase: IC580_17090.
(28) Acetoacetyl-CoA <=> Acetyl-CoA. 2 Acetyl-CoA <=> CoA + Acetoacetyl-CoA (R00238, EC 2.3.1.9). Catalysed by acetyl-CoA C-acetyltransferase: IC580_00455, IC580_08185, IC580_08205.

[Valine/isoleucine biosynthesis, pyruvate => valine / 2-oxobutanoate => isoleucine (module M00019, complete in this genome)]
(1) Pyruvate <=> (S)-2-Acetolactate. (S)-2-Acetolactate + CO2 <=> 2 Pyruvate (R00226, EC 2.2.1.6). Catalysed by acetolactate synthase I/II/III large subunit: IC580_04410; acetolactate synthase I/III small subunit: ilvN (IC580_04415).
(2) (S)-2-Acetolactate <=> 3-Hydroxy-3-methyl-2-oxobutanoic acid (R05071, EC 1.1.1.86). Catalysed by ketol-acid reductoisomerase: ilvC (IC580_04420).
(3) 3-Hydroxy-3-methyl-2-oxobutanoic acid => (R)-2,3-Dihydroxy-3-methylbutanoate. (R)-2,3-Dihydroxy-3-methylbutanoate + NADP+ <=> 3-Hydroxy-3-methyl-2-oxobutanoic acid + NADPH + H+ (R04440, EC 1.1.1.86). Catalysed by ketol-acid reductoisomerase: ilvC.
  Alternative to steps 2-3: (S)-2-Acetolactate => (R)-2,3-Dihydroxy-3-methylbutanoate. (R)-2,3-Dihydroxy-3-methylbutanoate + NADP+ <=> (S)-2-Acetolactate + NADPH + H+ (R04439, EC 1.1.1.86). Catalysed by ketol-acid reductoisomerase: ilvC.
(4) (R)-2,3-Dihydroxy-3-methylbutanoate <=> 3-Methyl-2-oxobutanoic acid. (R)-2,3-Dihydroxy-3-methylbutanoate <=> 3-Methyl-2-oxobutanoic acid + H2O (R04441, EC 4.2.1.9). Catalysed by dihydroxy-acid dehydratase: ilvD (IC580_02270), ilvD (IC580_02275).
(5) 3-Methyl-2-oxobutanoic acid <=> L-Valine. Reaction R01214.
(6) New starting compound: 2-Oxobutanoate <=> (S)-2-Aceto-2-hydroxybutanoate. Pyruvate + 2-Oxobutanoate <=> (S)-2-Aceto-2-hydroxybutanoate + CO2 (R08648, EC 2.2.1.6). Catalysed by acetolactate synthase I/II/III large subunit: IC580_04410; acetolactate synthase I/III small subunit: ilvN.
(7) (S)-2-Aceto-2-hydroxybutanoate <=> (R)-3-Hydroxy-3-methyl-2-oxopentanoate (R05069, EC 1.1.1.86). Catalysed by ketol-acid reductoisomerase: ilvC.
(8) (R)-3-Hydroxy-3-methyl-2-oxopentanoate => (R)-2,3-Dihydroxy-3-methylpentanoate. (R)-2,3-Dihydroxy-3-methylpentanoate + NADP+ <=> (R)-3-Hydroxy-3-methyl-2-oxopentanoate + NADPH + H+ (R05068, EC 1.1.1.86). Catalysed by ketol-acid reductoisomerase: ilvC.
(9) (R)-2,3-Dihydroxy-3-methylpentanoate <=> (S)-3-Methyl-2-oxopentanoic acid. (R)-2,3-Dihydroxy-3-methylpentanoate <=> (S)-3-Methyl-2-oxopentanoic acid + H2O (R05070, EC 4.2.1.9). Catalysed by dihydroxy-acid dehydratase: ilvD.
(10) (S)-3-Methyl-2-oxopentanoic acid <=> L-Isoleucine. Reaction R02199.

[Lysine biosynthesis, succinyl-DAP pathway, aspartate => lysine (module M00016, complete in this genome)]
(1) L-Aspartate <=> 4-Phospho-L-aspartate. Reaction R00480.
(2) 4-Phospho-L-aspartate <=> L-Aspartate 4-semialdehyde. L-Aspartate 4-semialdehyde + Orthophosphate + NADP+ <=> 4-Phospho-L-aspartate + NADPH + H+ (R02291, EC 1.2.1.11). Catalysed by aspartate-semialdehyde dehydrogenase: asd (IC580_09920).
(3) L-Aspartate 4-semialdehyde <=> (2S,4S)-4-Hydroxy-2,3,4,5-tetrahydrodipicolinate. Reaction R10147.
(4) (2S,4S)-4-Hydroxy-2,3,4,5-tetrahydrodipicolinate <=> 2,3,4,5-Tetrahydrodipicolinate. 2,3,4,5-Tetrahydrodipicolinate + NAD+ + H2O <=> (2S,4S)-4-Hydroxy-2,3,4,5-tetrahydrodipicolinate + NADH + H+ (R04198, EC 1.17.1.8). Catalysed by 4-hydroxy-tetrahydrodipicolinate reductase: dapB (IC580_12180), dapB (IC580_13050). Alternatively: 2,3,4,5-Tetrahydrodipicolinate + NADP+ + H2O <=> (2S,4S)-4-Hydroxy-2,3,4,5-tetrahydrodipicolinate + NADPH + H+ (R04199, EC 1.17.1.8). Catalysed by 4-hydroxy-tetrahydrodipicolinate reductase: dapB.
(5) 2,3,4,5-Tetrahydrodipicolinate <=> N-Succinyl-2-L-amino-6-oxoheptanedioate. Succinyl-CoA + 2,3,4,5-Tetrahydrodipicolinate + H2O <=> CoA + N-Succinyl-2-L-amino-6-oxoheptanedioate (R04365, EC 2.3.1.117). Catalysed by 2,3,4,5-tetrahydropyridine-2,6-dicarboxylate N-succinyltransferase: dapD (IC580_05990).
(6) N-Succinyl-2-L-amino-6-oxoheptanedioate <=> N-Succinyl-LL-2,6-diaminoheptanedioate. N-Succinyl-LL-2,6-diaminoheptanedioate + 2-Oxoglutarate <=> N-Succinyl-2-L-amino-6-oxoheptanedioate + L-Glutamate (R04475, EC 2.6.1.17). Catalysed by acetylornithine/N-succinyldiaminopimelate aminotransferase: IC580_11610.
(7) N-Succinyl-LL-2,6-diaminoheptanedioate <=> LL-2,6-Diaminoheptanedioate. N-Succinyl-LL-2,6-diaminoheptanedioate + H2O <=> Succinate + LL-2,6-Diaminoheptanedioate (R02734, EC 3.5.1.18). Catalysed by succinyl-diaminopimelate desuccinylase: dapE (IC580_05975).
(8) LL-2,6-Diaminoheptanedioate <=> meso-2,6-Diaminoheptanedioate (R02735, EC 5.1.1.7). Catalysed by diaminopimelate epimerase: dapF (IC580_00740).
(9) meso-2,6-Diaminoheptanedioate <=> L-Lysine. meso-2,6-Diaminoheptanedioate <=> L-Lysine + CO2 (R00451, EC 4.1.1.20). Catalysed by diaminopimelate decarboxylase: lysA (IC580_13375).

[Histidine biosynthesis, PRPP => histidine (module M00026, complete in this genome)]
(1) 5-Phospho-alpha-D-ribose 1-diphosphate <=> 1-(5-Phospho-D-ribosyl)-ATP. Reaction R01071.
(2) 1-(5-Phospho-D-ribosyl)-ATP <=> Phosphoribosyl-AMP. Reaction R04035.
(3) Phosphoribosyl-AMP <=> 5-(5-Phospho-D-ribosylaminoformimino)-1-(5-phosphoribosyl)-imidazole-4-carboxamide. Phosphoribosyl-AMP + H2O <=> 5-(5-Phospho-D-ribosylaminoformimino)-1-(5-phosphoribosyl)-imidazole-4-carboxamide (R04037, EC 3.5.4.19). Catalysed by phosphoribosyl-AMP cyclohydrolase: hisI (IC580_13220).
(4) 5-(5-Phospho-D-ribosylaminoformimino)-1-(5-phosphoribosyl)-imidazole-4-carboxamide <=> N-(5'-Phospho-D-1'-ribulosylformimino)-5-amino-1-(5''-phospho-D-ribosyl)-4-imidazolecarboxamide (R04640, EC 5.3.1.16). Catalysed by phosphoribosylformimino-5-aminoimidazole carboxamide ribotide isomerase: hisA (IC580_13230).
(5) N-(5'-Phospho-D-1'-ribulosylformimino)-5-amino-1-(5''-phospho-D-ribosyl)-4-imidazolecarboxamide <=> D-erythro-1-(Imidazol-4-yl)glycerol 3-phosphate. N-(5'-Phospho-D-1'-ribulosylformimino)-5-amino-1-(5''-phospho-D-ribosyl)-4-imidazolecarboxamide + L-Glutamine <=> D-erythro-1-(Imidazol-4-yl)glycerol 3-phosphate + 1-(5'-Phosphoribosyl)-5-amino-4-imidazolecarboxamide + L-Glutamate (R04558, EC 4.3.2.10). Catalysed by imidazole glycerol-phosphate synthase subunit HisF: hisF (IC580_13225); imidazole glycerol-phosphate synthase subunit HisH: hisH (IC580_13235).
(6) D-erythro-1-(Imidazol-4-yl)glycerol 3-phosphate <=> 3-(Imidazol-4-yl)-2-oxopropyl phosphate. D-erythro-1-(Imidazol-4-yl)glycerol 3-phosphate <=> 3-(Imidazol-4-yl)-2-oxopropyl phosphate + H2O (R03457, EC 4.2.1.19). Catalysed by imidazoleglycerol-phosphate dehydratase: hisB (IC580_13240).
(7) 3-(Imidazol-4-yl)-2-oxopropyl phosphate <=> L-Histidinol phosphate. Reaction R03243.
(8) L-Histidinol phosphate <=> L-Histidinol. L-Histidinol phosphate + H2O <=> L-Histidinol + Orthophosphate (R03013, EC 3.1.3.15). Catalysed by histidinol-phosphatase: hisN (IC580_15975).
(9) L-Histidinol <=> L-Histidinal. L-Histidinol + NAD+ <=> L-Histidinal + NADH + H+ (R03012, EC 1.1.1.23). Catalysed by histidinol dehydrogenase: hisD (IC580_13250).
(10) L-Histidinal <=> L-Histidine. L-Histidinal + H2O + NAD+ <=> L-Histidine + NADH + H+ (R01163, EC 1.1.1.23). Catalysed by histidinol dehydrogenase: hisD.

[Gluconeogenesis, oxaloacetate => fructose-6P (module M00003, complete in this genome)]
(1) Oxaloacetate <=> Phosphoenolpyruvate. Reaction R00431 or R00726 or R00341.
(2) Phosphoenolpyruvate <=> 2-Phospho-D-glycerate. 2-Phospho-D-glycerate <=> Phosphoenolpyruvate + H2O (R00658, EC 4.2.1.11). Catalysed by enolase 1/2/3: eno (IC580_05080).
(3) 2-Phospho-D-glycerate <=> 3-Phospho-D-glycerate (R01518, EC 5.4.2.11). Catalysed by 2,3-bisphosphoglycerate-dependent phosphoglycerate mutase: gpmA (IC580_01410).
(4) 3-Phospho-D-glycerate <=> 3-Phospho-D-glyceroyl phosphate. Reaction R01512.
(5) 3-Phospho-D-glyceroyl phosphate <=> D-Glyceraldehyde 3-phosphate. D-Glyceraldehyde 3-phosphate + Orthophosphate + NAD+ <=> 3-Phospho-D-glyceroyl phosphate + NADH + H+ (R01061, EC 1.2.1.12). Catalysed by glyceraldehyde 3-phosphate dehydrogenase (phosphorylating): gap (IC580_12200).
(6) D-Glyceraldehyde 3-phosphate <=> Glycerone phosphate (R01015, EC 5.3.1.1). Catalysed by triosephosphate isomerase (TIM): IC580_04480.
(7) Glycerone phosphate + D-Glyceraldehyde 3-phosphate <=> D-Fructose 1,6-bisphosphate. D-Fructose 1,6-bisphosphate <=> Glycerone phosphate + D-Glyceraldehyde 3-phosphate (R01068, EC 4.1.2.13). Catalysed by fructose-bisphosphate aldolase, class II: IC580_11050.
(8) D-Fructose 1,6-bisphosphate <=> D-Fructose 6-phosphate. D-Fructose 1,6-bisphosphate + H2O <=> D-Fructose 6-phosphate + Orthophosphate (R00762, EC 3.1.3.11). Catalysed by fructose-1,6-bisphosphatase I: IC580_04230.

[Heme biosynthesis, plants and bacteria, glutamate => heme (module M00121, complete in this genome)]
(1) L-Glutamate <=> L-Glutamyl-tRNA(Glu). Reaction R05578.
(2) L-Glutamyl-tRNA(Glu) <=> (S)-4-Amino-5-oxopentanoate. L-Glutamyl-tRNA(Glu) + NADPH + H+ <=> (S)-4-Amino-5-oxopentanoate + tRNA(Glu) + NADP+ (R04109, EC 1.2.1.70). Catalysed by glutamyl-tRNA reductase: IC580_12995.
(3) (S)-4-Amino-5-oxopentanoate <=> 5-Aminolevulinate. 5-Aminolevulinate <=> (S)-4-Amino-5-oxopentanoate (R02272, EC 5.4.3.8). Catalysed by glutamate-1-semialdehyde 2,1-aminomutase: hemL (IC580_10445).
(4) 5-Aminolevulinate <=> Porphobilinogen. 2 5-Aminolevulinate <=> Porphobilinogen + 2 H2O (R00036, EC 4.2.1.24). Catalysed by porphobilinogen synthase: hemB (IC580_13415).
(5) Porphobilinogen <=> Hydroxymethylbilane. 4 Porphobilinogen + H2O <=> Hydroxymethylbilane + 4 Ammonia (R00084, EC 2.5.1.61). Catalysed by hydroxymethylbilane synthase: hemC (IC580_02570).
(6) Hydroxymethylbilane <=> Uroporphyrinogen III. Reaction R03165.
(7) Uroporphyrinogen III <=> Coproporphyrinogen III. Reaction R03197.
(8) Coproporphyrinogen III <=> Protoporphyrinogen IX. Coproporphyrinogen III + Oxygen <=> Protoporphyrinogen IX + 2 CO2 + 2 H2O (R03220, EC 1.3.3.3). Catalysed by coproporphyrinogen III oxidase: hemF (IC580_03865). Alternatively: Coproporphyrinogen III + 2 S-Adenosyl-L-methionine <=> Protoporphyrinogen IX + 2 CO2 + 2 L-Methionine + 2 5'-Deoxyadenosine (R06895, EC 1.3.98.3). Catalysed by oxygen-independent coproporphyrinogen III oxidase: hemN (IC580_14275).
(9) Protoporphyrinogen IX <=> Protoporphyrin. Reaction R03222 or R09489 or R12605.
(10) Protoporphyrin <=> Heme. Reaction R00310.

[Pentose phosphate pathway, non-oxidative phase, fructose-6P => ribose-5P (module M00007, complete in this genome)]
(1) D-Fructose 6-phosphate + D-Glyceraldehyde 3-phosphate <=> D-Erythrose 4-phosphate + D-Xylulose 5-phosphate (R01067, EC 2.2.1.1). Catalysed by transketolase: tkt (IC580_12205).
(2) D-Erythrose 4-phosphate + D-Fructose 6-phosphate <=> Sedoheptulose 7-phosphate + D-Glyceraldehyde 3-phosphate. Sedoheptulose 7-phosphate + D-Glyceraldehyde 3-phosphate <=> D-Erythrose 4-phosphate + D-Fructose 6-phosphate (R08575, EC 2.2.1.2). Catalysed by transaldolase: tal (IC580_08785).
(3) Sedoheptulose 7-phosphate + D-Glyceraldehyde 3-phosphate <=> D-Ribose 5-phosphate + D-Xylulose 5-phosphate (R01641, EC 2.2.1.1). Catalysed by transketolase: tkt.
(4) D-Xylulose 5-phosphate <=> D-Ribulose 5-phosphate. D-Ribulose 5-phosphate <=> D-Xylulose 5-phosphate (R01529, EC 5.1.3.1). Catalysed by ribulose-phosphate 3-epimerase: rpe (IC580_12820).
(5) D-Ribulose 5-phosphate <=> D-Ribose 5-phosphate. D-Ribose 5-phosphate <=> D-Ribulose 5-phosphate (R01056, EC 5.3.1.6). Catalysed by ribose 5-phosphate isomerase A: rpiA (IC580_08780).

[Cobalamin biosynthesis, cobyrinate a,c-diamide => cobalamin (module M00122, complete in this genome)]
(1) Cob(II)yrinate a,c diamide <=> Adenosyl cobyrinate a,c diamide. 2 ATP + 2 Cob(II)yrinate a,c diamide + [Reduced NADPH---hemoprotein reductase] <=> 2 Triphosphate + 2 Adenosyl cobyrinate a,c diamide + [Oxidized NADPH---hemoprotein reductase] (R12184, EC 2.5.1.17). Catalysed by cob(I)alamin adenosyltransferase: cobO (IC580_02380).
(2) Adenosyl cobyrinate a,c diamide <=> Adenosyl cobyrinate hexaamide. Reaction R05225.
(3) Adenosyl cobyrinate hexaamide <=> Adenosyl cobinamide. Reaction R07302.
(4) Adenosyl cobinamide <=> Adenosyl cobinamide phosphate. Adenosyl cobinamide + ATP <=> Adenosyl cobinamide phosphate + ADP (R05221, EC 2.7.1.156). Catalysed by adenosylcobinamide kinase / adenosylcobinamide-phosphate guanylyltransferase: cobU (IC580_02415). Alternatively: Adenosyl cobinamide + GTP <=> Adenosyl cobinamide phosphate + GDP (R06558, EC 2.7.1.156). Catalysed by adenosylcobinamide kinase / adenosylcobinamide-phosphate guanylyltransferase: cobU.
(5) Adenosyl cobinamide phosphate <=> Adenosine-GDP-cobinamide. Adenosyl cobinamide phosphate + GTP <=> Adenosine-GDP-cobinamide + Diphosphate (R05222, EC 2.7.7.62). Catalysed by adenosylcobinamide kinase / adenosylcobinamide-phosphate guanylyltransferase: cobU.
(6) New starting compound: Dimethylbenzimidazole <=> N1-(5-Phospho-alpha-D-ribosyl)-5,6-dimethylbenzimidazole. Nicotinate D-ribonucleotide + Dimethylbenzimidazole <=> Nicotinate + N1-(5-Phospho-alpha-D-ribosyl)-5,6-dimethylbenzimidazole + H+ (R04148, EC 2.4.2.21). Catalysed by nicotinate-nucleotide--dimethylbenzimidazole phosphoribosyltransferase: cobT (IC580_02385).
(7) N1-(5-Phospho-alpha-D-ribosyl)-5,6-dimethylbenzimidazole <=> alpha-Ribazole. Reaction R04594.
(8) Adenosine-GDP-cobinamide + alpha-Ribazole <=> Cobamide coenzyme. Reaction R05223.

[Ornithine biosynthesis, glutamate => ornithine (module M00028, complete in this genome)]
(1) L-Glutamate <=> N-Acetyl-L-glutamate. Acetyl-CoA + L-Glutamate <=> CoA + N-Acetyl-L-glutamate (R00259, EC 2.3.1.1). Catalysed by amino-acid N-acetyltransferase: argA (IC580_08770).
(2) N-Acetyl-L-glutamate <=> N-Acetyl-L-glutamate 5-phosphate. ATP + N-Acetyl-L-glutamate <=> ADP + N-Acetyl-L-glutamate 5-phosphate (R02649, EC 2.7.2.8). Catalysed by acetylglutamate kinase: argB (IC580_00680).
(3) N-Acetyl-L-glutamate 5-phosphate <=> N-Acetyl-L-glutamate 5-semialdehyde. Reaction R03443.
(4) N-Acetyl-L-glutamate 5-semialdehyde <=> N-Acetylornithine. N-Acetylornithine + 2-Oxoglutarate <=> N-Acetyl-L-glutamate 5-semialdehyde + L-Glutamate (R02283, EC 2.6.1.11). Catalysed by acetylornithine/N-succinyldiaminopimelate aminotransferase: IC580_11610.
(5) N-Acetylornithine <=> L-Ornithine. N-Acetylornithine + H2O <=> Acetate + L-Ornithine (R00669, EC 3.5.1.16). Catalysed by acetylornithine deacetylase: argE (IC580_08130).

[Adenine ribonucleotide biosynthesis, IMP => ADP,ATP (module M00049, complete in this genome)]
(1) IMP <=> N6-(1,2-Dicarboxyethyl)-AMP. GTP + IMP + L-Aspartate <=> GDP + Orthophosphate + N6-(1,2-Dicarboxyethyl)-AMP (R01135, EC 6.3.4.4). Catalysed by adenylosuccinate synthase: IC580_08825.
(2) N6-(1,2-Dicarboxyethyl)-AMP <=> AMP. N6-(1,2-Dicarboxyethyl)-AMP <=> Fumarate + AMP (R01083, EC 4.3.2.2). Catalysed by adenylosuccinate lyase: purB (IC580_12090).
(3) AMP <=> ADP. ATP + AMP <=> 2 ADP (R00127, EC 2.7.4.3). Catalysed by adenylate kinase: adk (IC580_10865).
(4) ADP <=> ATP. ATP + NDP <=> ADP + Nucleoside triphosphate (R00331, EC 2.7.4.6). Catalysed by nucleoside-diphosphate kinase: ndk (IC580_08895).

[dTDP-L-Rha biosynthesis, Glc-1P => dTDP-L-Rha (module M00793, complete in this genome)]
(1) D-Glucose 1-phosphate <=> dTDP-glucose. dTTP + D-Glucose 1-phosphate <=> Diphosphate + dTDP-glucose (R02328, EC 2.7.7.24). Catalysed by glucose-1-phosphate thymidylyltransferase: rfbA (IC580_02635).
(2) dTDP-glucose <=> dTDP-4-oxo-6-deoxy-D-glucose. dTDP-glucose <=> dTDP-4-oxo-6-deoxy-D-glucose + H2O (R06513, EC 4.2.1.46). Catalysed by dTDP-glucose 4,6-dehydratase: rfbB (IC580_02625).
(3) dTDP-4-oxo-6-deoxy-D-glucose <=> dTDP-4-dehydro-beta-L-rhamnose (R06514, EC 5.1.3.13). Catalysed by dTDP-4-dehydrorhamnose 3,5-epimerase: rfbC (IC580_02640).
(4) dTDP-4-dehydro-beta-L-rhamnose <=> dTDP-L-rhamnose. dTDP-L-rhamnose + NADP+ <=> dTDP-4-dehydro-beta-L-rhamnose + NADPH + H+ (R02777, EC 1.1.1.133). Catalysed by dTDP-4-dehydrorhamnose reductase: rfbD (IC580_02630).

[Lipoic acid biosynthesis, plants and bacteria, octanoyl-ACP => dihydrolipoyl-E2/H (module M00881, complete in this genome)]
(1) Octanoyl-[acp] <=> [Lipoyl-carrier protein E2]-N6-octanoyl-L-lysine. Octanoyl-[acp] + Lipoyl-carrier protein E2 <=> [Lipoyl-carrier protein E2]-N6-octanoyl-L-lysine + Acyl-carrier protein (R12427, EC 2.3.1.181). Catalysed by lipoyl(octanoyl) transferase: lipB (IC580_00195).
(2) [Lipoyl-carrier protein E2]-N6-octanoyl-L-lysine <=> Enzyme N6-(dihydrolipoyl)lysine. [Lipoyl-carrier protein E2]-N6-octanoyl-L-lysine + [Fe-S] cluster scaffold protein carrying a [4Fe-4S]2+ cluster + 2 S-Adenosyl-L-methionine + 2 Reduced [2Fe-2S] ferredoxin + 8 H+ <=> Enzyme N6-(dihydrolipoyl)lysine + [Fe-S] cluster scaffold protein + 2 Hydrogen sulfide + 4 Fe2+ + 2 L-Methionine + 2 5'-Deoxyadenosine + 2 Oxidized [2Fe-2S] ferredoxin (R12423, EC 2.8.1.8). Catalysed by lipoyl synthase: lipA (IC580_00200).
(3) From the substrate of step 1: Octanoyl-[acp] <=> [Glycine cleavage system H]-N6-octanoyl-L-lysine. Octanoyl-[acp] + Glycine cleavage system H <=> [Glycine cleavage system H]-N6-octanoyl-L-lysine + Acyl-carrier protein (R12428, EC 2.3.1.181). Catalysed by lipoyl(octanoyl) transferase: lipB.
(4) [Glycine cleavage system H]-N6-octanoyl-L-lysine <=> Dihydrolipoylprotein. [Glycine cleavage system H]-N6-octanoyl-L-lysine + [Fe-S] cluster scaffold protein carrying a [4Fe-4S]2+ cluster + 2 S-Adenosyl-L-methionine + 2 Reduced [2Fe-2S] ferredoxin + 8 H+ <=> Dihydrolipoylprotein + [Fe-S] cluster scaffold protein + 2 Hydrogen sulfide + 4 Fe2+ + 2 L-Methionine + 2 5'-Deoxyadenosine + 2 Oxidized [2Fe-2S] ferredoxin (R12424, EC 2.8.1.8). Catalysed by lipoyl synthase: lipA.

[Pyrimidine deoxyribonucleotide biosynthesis, UDP => dTTP (module M00938, complete in this genome)]
(1) UDP <=> dUDP. Reaction R02018.
(2) dUDP <=> dUTP. ATP + dUDP <=> ADP + dUTP (R02331, EC 2.7.4.6). Catalysed by nucleoside-diphosphate kinase: ndk.
(3) dUTP <=> dUMP. dUTP + H2O <=> dUMP + Diphosphate (R02100, EC 3.6.1.23). Catalysed by dUTP diphosphatase: dut (IC580_11735).
(4) dUMP <=> dTMP. Reaction R02101 or R06613.
(5) dTMP <=> dTDP. ATP + dTMP <=> ADP + dTDP (R02094, EC 2.7.4.9). Catalysed by dTMP kinase: IC580_07660.
(6) dTDP <=> dTTP. ATP + dTDP <=> ADP + dTTP (R02093, EC 2.7.4.6). Catalysed by nucleoside-diphosphate kinase: ndk.

[PreQ1 biosynthesis, GTP => 7-Aminomethyl-7-deazaguanine (module M00988, complete in this genome)]
(1) GTP <=> Formamidopyrimidine nucleoside triphosphate. Reaction R00428.
(2) Formamidopyrimidine nucleoside triphosphate <=> 2,5-Diaminopyrimidine nucleoside triphosphate. Reaction R05046.
(3) 2,5-Diaminopyrimidine nucleoside triphosphate <=> 2,5-Diamino-6-(5'-triphosphoryl-3',4'-trihydroxy-2'-oxopentyl)-amino-4-oxopyrimidine. Reaction R05048.
(4) 2,5-Diamino-6-(5'-triphosphoryl-3',4'-trihydroxy-2'-oxopentyl)-amino-4-oxopyrimidine <=> 7,8-Dihydroneopterin 3'-triphosphate. Reaction R04639.
(5) 7,8-Dihydroneopterin 3'-triphosphate <=> 6-Carboxy-5,6,7,8-tetrahydropterin. 7,8-Dihydroneopterin 3'-triphosphate + H2O <=> 6-Carboxy-5,6,7,8-tetrahydropterin + Acetaldehyde + Triphosphate (R09959, EC 4.1.2.50). Catalysed by 6-pyruvoyltetrahydropterin/6-carboxytetrahydropterin synthase: queD (IC580_06420).
(6) 6-Carboxy-5,6,7,8-tetrahydropterin <=> 7-Carboxy-7-carbaguanine. 6-Carboxy-5,6,7,8-tetrahydropterin <=> 7-Carboxy-7-carbaguanine + Ammonia (R10002, EC 4.3.99.3). Catalysed by 7-carboxy-7-deazaguanine synthase: queE (IC580_06415).
(7) 7-Carboxy-7-carbaguanine <=> 7-Cyano-7-carbaguanine. 2 ATP + Ammonia + 7-Carboxy-7-carbaguanine <=> 2 AMP + 2 Diphosphate + 7-Cyano-7-carbaguanine (R09978, EC 6.3.4.20). Catalysed by 7-cyano-7-deazaguanine synthase: queC (IC580_02995).
(8) 7-Cyano-7-carbaguanine <=> 7-Aminomethyl-7-carbaguanine. 7-Aminomethyl-7-carbaguanine + 2 NADP+ <=> 7-Cyano-7-carbaguanine + 2 NADPH + 2 H+ (R07605, EC 1.7.1.13). Catalysed by 7-cyano-7-deazaguanine reductase: queF (IC580_01875).

[Serine biosynthesis, glycerate-3P => serine (module M00020, complete in this genome)]
(1) 3-Phospho-D-glycerate <=> 3-Phosphonooxypyruvate. 3-Phospho-D-glycerate + NAD+ <=> 3-Phosphonooxypyruvate + NADH + H+ (R01513, EC 1.1.1.95). Catalysed by D-3-phosphoglycerate dehydrogenase / 2-oxoglutarate reductase: serA (IC580_17865).
(2) 3-Phosphonooxypyruvate <=> O-Phospho-L-serine. O-Phospho-L-serine + 2-Oxoglutarate <=> 3-Phosphonooxypyruvate + L-Glutamate (R04173, EC 2.6.1.52). Catalysed by phosphoserine aminotransferase: serC (IC580_03585).
(3) O-Phospho-L-serine <=> L-Serine. O-Phospho-L-serine + H2O <=> L-Serine + Orthophosphate (R00582, EC 3.1.3.3). Catalysed by phosphoserine phosphatase: serB (IC580_08145).
